Pyrimidine metabolism in [Clostridium] hylemonae
Subsystem of 89153.9 (emmamglass/ProbioticsAndWomensHealth), a genome-scale metabolic model of [Clostridium] hylemonae. It holds 57 reactions and 60 genes.
The model file names no subsystems; reactions are grouped by the subsystem or pathway that their identifiers have in BiGG, VMH, KEGG or MetaCyc, so a group may be only a fragment of its pathway.
The model names genes by KEGG entries, such as csci:HDCHBGLK_00642. These are probably homologs, not this organism's own genes.

1. Dutp Pyrophosphatase (rxn32257_c), EC 3.6.1.19, 3.6.1.23
   dUTP + H2O -> dUMP + PPi + 2 H+  (cytosol)
   Genes: csci:HDCHBGLK_00642 or ntr:B0W44_04475 or csci:HDCHBGLK_03294 or pbq:C3V37_07720

2. 5'-Nucleotidase (Dump) (rxn29956_c), EC 3.1.3.5
   H2O + dUMP -> Deoxyuridine + Phosphate  (cytosol)
   Genes: rim:ROI_34500 or bana:BARAN1_0251 or csci:HDCHBGLK_01531 or bpro:PMF13cell1_04066

3. deoxyuridine:orthophosphate 2-deoxy-D-ribosyltransferase (rxn01799_c), EC 2.4.2.1, 2.4.2.23, 2.4.2.3
   Phosphate + Deoxyuridine <-> deoxyribose-1-phosphate + Uracil  (cytosol)
   Genes: spoa:EQM13_03920 or csci:HDCHBGLK_02843 or lbw:C3V36_13045

4. Uracil,Fmnh2:Oxygen Oxidoreductase (Uracil Hydroxylating, Ring-Opening) (rxn16776_c), EC 1.14.99.46
   Uracil + FMNH2 + O2 -> (2Z)-3-(carbamoylamino)prop-2-eneperoxoic acid + FMN  (cytosol)
   Genes: msl:Msil_2080

5. Uridine:Phosphate Alpha-D-Ribosyltransferase (rxn01366_c), EC 2.4.2.2, 2.4.2.3
   Phosphate + Uridine <-> Uracil + Ribose 1-phosphate  (cytosol)
   Genes: spoa:EQM13_03920 or csci:HDCHBGLK_02843

6. 5,6-Dihydrouracil:NAD+ oxidoreductase (rxn00719_c), EC 1.3.1.1
   Hydrouracil + NAD <-> NADH + H+ + Uracil  (cytosol)
   Genes: aar:Acear_0460

7. UMP diphosphorylase (rxn29942_c), EC 2.4.2.9
   Uracil + PRPP -> PPi + H+ + UMP  (cytosol)
   Genes: csci:HDCHBGLK_01035

8. Rxnqt-4150 (rxn31059_c), EC 3.1.3.5
   UMP + H2O -> Uridine + Phosphate  (cytosol)
   Genes: rim:ROI_34500 or bana:BARAN1_0251 or csci:HDCHBGLK_01531 or bpro:PMF13cell1_04066

9. ITP:uridine 5'-phosphotransferase (rxn00715_c), EC 2.7.1.48
   ITP + Uridine <-> IDP + H+ + UMP  (cytosol)
   Genes: rgn:RGna_01365

10. ITP:cytidine 5'-phosphotransferase (rxn00707_c), EC 2.7.1.48
   ITP + Cytidine <-> CMP + H+ + IDP  (cytosol)
   Genes: rgn:RGna_01365

11. Ump Kinase (rxn32095_c), EC 2.7.4.14, 2.7.4.22, 2.7.4.4
   ATP + H+ + UMP <-> ADP + UDP  (cytosol)
   Genes: byl:A4V09_06825 or csci:HDCHBGLK_03208 or coo:CCU_26590 or anr:Ana3638_08375 or awo:Awo_c05220 or csci:HDCHBGLK_02748 or arf:AR1Y2_1786

12. dUTP:uridine 5'-phosphotransferase (rxn01679_c), EC 2.7.1.48
   Uridine + dUTP <-> dUDP + H+ + UMP  (cytosol)
   Genes: rgn:RGna_01365

13. dGTP:uridine 5'-phosphotransferase (rxn01370_c), EC 2.7.1.48
   dGTP + Uridine <-> H+ + UMP + dGDP  (cytosol)
   Genes: rgn:RGna_01365

14. GTP:uridine 5'-phosphotransferase (rxn38833_c), EC 2.7.1.48
   GTP + Uridine <-> GDP + H+ + UMP  (cytosol)
   Genes: rgn:RGna_01365

15. UTP:uridine 5'-phosphotransferase (rxn00712_c), EC 2.7.1.48
   UTP + Uridine <-> UDP + H+ + UMP  (cytosol)
   Genes: rgn:RGna_01365

16. dCTP:uridine 5'-phosphotransferase (rxn01674_c), EC 2.7.1.48
   Uridine + dCTP <-> H+ + UMP + dCDP  (cytosol)
   Genes: rgn:RGna_01365

17. dTTP:uridine 5'-phosphotransferase (rxn01516_c), EC 2.7.1.48
   Uridine + TTP <-> H+ + UMP + dTDP  (cytosol)
   Genes: rgn:RGna_01365

18. ATP:uridine 5'-phosphotransferase (rxn38831_c), EC 2.7.1.48
   ATP + Uridine <-> ADP + H+ + UMP  (cytosol)
   Genes: rgn:RGna_01365 or tlt:OCC_10494

19. dATP:uridine 5'-phosphotransferase (rxn01129_c), EC 2.7.1.48
   dATP + Uridine <-> H+ + UMP + dADP  (cytosol)
   Genes: rgn:RGna_01365

20. dATP:cytidine 5'-phosphotransferase (rxn01128_c), EC 2.7.1.48
   dATP + Cytidine <-> CMP + H+ + dADP  (cytosol)
   Genes: rgn:RGna_01365

21. dTTP:cytidine 5'-phosphotransferase (rxn01515_c), EC 2.7.1.48
   TTP + Cytidine <-> dTDP + CMP + H+  (cytosol)
   Genes: rgn:RGna_01365

22. ATP:dTMP phosphotransferase (rxn01513_c), EC 2.7.4.12, 2.7.4.13, 2.7.4.9
   ATP + H+ + dTMP <-> ADP + dTDP  (cytosol)

23. Cytidylate Kinase (rxn28376_c), EC 2.7.4.14, 2.7.4.25
   ATP + H+ + dCMP <-> dCDP + ADP  (cytosol)
   Genes: byl:A4V09_06825 or csci:HDCHBGLK_03208 or coo:CCU_26590 or anr:Ana3638_08375 or awo:Awo_c05220 or arf:AR1Y2_1786

24. dCTP:cytidine 5'-phosphotransferase (rxn01705_c), EC 2.7.1.48
   dCTP + Cytidine <-> CMP + H+ + dCDP  (cytosol)
   Genes: rgn:RGna_01365

25. 2'-Deoxycytidine diphosphate:oxidized-thioredoxin 2'-oxidoreductase (rxn30430_c), EC 1.17.4.1
   CDP + trdrd <-> H2O + dCDP + trdox  (cytosol)
   Genes: csci:HDCHBGLK_02478 or csci:HDCHBGLK_02477 or mev:Metev_0772

26. Thioredoxin Reductase (Nadph) (rxn32758_c), EC 1.6.4.5, 1.8.1.9
   trdox + NADPH + H+ <-> trdrd + NADP  (cytosol)
   Genes: psim:KR76_26690 or csci:HDCHBGLK_00248 or cphy:B5808_16285 or csci:HDCHBGLK_02785 or csci:HDCHBGLK_00183 or chy:CHY_0560 or mcv:BN43_30583

27. 2'-Deoxyuridine 5'-diphosphate:oxidized-thioredoxin (rxn30431_c), EC 1.17.4.1
   UDP + trdrd <-> H2O + dUDP + trdox  (cytosol)
   Genes: csci:HDCHBGLK_02478 or csci:HDCHBGLK_02477 or mev:Metev_0772

28. dUTP:cytidine 5'-phosphotransferase (rxn01706_c), EC 2.7.1.48
   dUTP + Cytidine <-> CMP + H+ + dUDP  (cytosol)
   Genes: rgn:RGna_01365

29. dGTP:cytidine 5'-phosphotransferase (rxn01510_c), EC 2.7.1.48
   dGTP + Cytidine <-> CMP + H+ + dGDP  (cytosol)
   Genes: rgn:RGna_01365

30. Cytidine Deaminase (rxn33463_c), EC 3.5.4.5
   H2O + H+ + Cytidine <-> NH3 + Uridine  (cytosol)
   Genes: csci:HDCHBGLK_02846

31. Deoxycytidine aminohydrolase (rxn01800_c), EC 3.5.4.14, 3.5.4.5
   H2O + H+ + Deoxycytidine <-> NH3 + Deoxyuridine  (cytosol)
   Genes: csci:HDCHBGLK_02846

32. 5,10-Methylenetetrahydrofolate:dUMP C-methyltransferase (rxn32556_c), EC 2.1.1.45
   5-10-Methylenetetrahydrofolate + dUMP -> Dihydrofolate + dTMP  (cytosol)
   Genes: csci:HDCHBGLK_03398

33. 5'-nucleotidase (dTMP) (rxn29955_c), EC 3.1.3.35, 3.1.3.5
   dTMP + H2O -> Thymidine + Phosphate  (cytosol)
   Genes: rim:ROI_34500 or bana:BARAN1_0251 or csci:HDCHBGLK_01531 or bpro:PMF13cell1_04066

34. Dcmp Aminohydrolase (rxn31917_c), EC 3.5.4.12
   H2O + H+ + dCMP <-> NH3 + dUMP  (cytosol)
   Genes: csci:HDCHBGLK_01034

35. CARBPSYN-RXN (rxn38060_c), EC 6.3.5.5
   H2CO3 + H2O + 2 ATP + L-Glutamine -> 2 ADP + Carbamoylphosphate + Phosphate + L-Glutamate + 2 H+  (cytosol)
   Genes: csci:HDCHBGLK_01948 or haxi:HAALTHF_04080n or csci:HDCHBGLK_02758 or csci:HDCHBGLK_02757

36. ASPCARBTRANS-RXN (rxn35448_c), EC 2.1.3.2
   L-Aspartate + Carbamoylphosphate -> Phosphate + H+ + N-Carbamoyl-L-aspartate  (cytosol)
   Genes: csci:HDCHBGLK_02870 or csci:HDCHBGLK_02871

37. Dihydroorotase (rxn35449_c), EC 3.5.2.3
   N-Carbamoyl-L-aspartate + H+ <-> S-Dihydroorotate + H2O  (cytosol)
   Genes: mta:Moth_0880 or psub:Pelsub_P1890 or sdo:SD1155_08170 or csci:HDCHBGLK_02207

38. (S)-Dihydroorotate:Nad+ Oxidoreductase (rxn01361_c), EC 1.3.1.14, 1.3.3.2
   NAD + S-Dihydroorotate <-> NADH + H+ + Orotate  (cytosol)
   Genes: csci:HDCHBGLK_02210 or tsu:Tresu_2513

39. OPRT (rxn38243_c), EC 2.4.2.10
   Orotidylic acid + PPi + H+ <-> PRPP + Orotate  (cytosol)
   Genes: acou:A5CBH24_14940 or csci:HDCHBGLK_02211 or rus:RBI_I00112

40. Cytidine-5'-Monophosphate Phosphohydrolase (rxn32982_c), EC 3.1.3.5, 3.1.3.91
   CMP + H2O -> Cytidine + Phosphate  (cytosol)
   Genes: rim:ROI_34500 or bana:BARAN1_0251 or csci:HDCHBGLK_01531 or bpro:PMF13cell1_04066

41. UTP:cytidine 5'-phosphotransferase (rxn00368_c), EC 2.7.1.48
   UTP + Cytidine <-> UDP + CMP + H+  (cytosol)
   Genes: rgn:RGna_01365

42. ATP:cytidine 5'-phosphotransferase (rxn00365_c), EC 2.7.1.-, 2.7.1.213, 2.7.1.48
   ATP + Cytidine <-> ADP + CMP + H+  (cytosol)
   Genes: rgn:RGna_01365 or tlt:OCC_10494

43. GTP:cytidine 5'-phosphotransferase (rxn00369_c), EC 2.7.1.-, 2.7.1.48
   GTP + Cytidine <-> GDP + CMP + H+  (cytosol)
   Genes: rgn:RGna_01365

44. Cytidylate Kinase (rxn27766_c), EC 2.7.4.14, 2.7.4.25
   ATP + CMP + H+ <-> CDP + ADP  (cytosol)
   Genes: byl:A4V09_06825 or csci:HDCHBGLK_03208 or coo:CCU_26590 or anr:Ana3638_08375 or awo:Awo_c05220 or arf:AR1Y2_1786

45. 3-Hydroxypropionate:Nadp+ Oxidoreductase (rxn16149_c), EC 1.1.1.-, 1.1.1.298
   Hydracrylic acid + NADP <-> NADPH + H+ + 3-Oxopropanoate  (cytosol)
   Genes: bbw:BDW_04535

46. 5,6-Dihydrothymine:NAD+ oxidoreductase (rxn01027_c), EC 1.3.1.1
   Dihydrothymine + NAD <-> Thymine + NADH + H+  (cytosol)
   Genes: aar:Acear_0460

47. 5-Methylcytosine aminohydrolase (rxn01025_c), EC 3.5.4.1
   5-Methylcytosine + H2O + H+ <-> Thymine + NH3  (cytosol)
   Genes: loki:Lokiarch_40350

48. ODCase (rxn38244_c), EC 4.1.1.23
   H+ + Orotidylic acid -> CO2 + UMP  (cytosol)
   Genes: csci:HDCHBGLK_02208

49. Dihydropyrimidinase (rxn31924_c), EC 3.5.2.2
   H2O + Hydrouracil <-> H+ + 3-Ureidopropanoate  (cytosol)
   Genes: cbol:CGC65_18560 or dsy:DSY4784 or csci:HDCHBGLK_02488

50. Beta-ureidopropionase (rxn33392_c), EC 3.5.1.6
   3-Ureidopropanoate + H2O + 2 H+ -> beta-Alanine + CO2 + NH3  (cytosol)
   Genes: cbol:CGC65_17040 or rbn:RBXJA2T_00395

51. 5,6-Dihydrothymine amidohydrolase (rxn02190_c), EC 3.5.2.2
   H2O + Dihydrothymine <-> 3-Ureidoisobutyrate + H+  (cytosol)
   Genes: cbol:CGC65_18560 or dsy:DSY4784 or csci:HDCHBGLK_02488

52. 3-Ureidoisobutyrate amidohydrolase (rxn15490_c), EC 3.5.1.6
   3-Ureidoisobutyrate + H2O + 2 H+ -> L-3-Amino-isobutyrate + CO2 + NH3  (cytosol)
   Genes: cbol:CGC65_17040 or rbn:RBXJA2T_00395

53. CTP synthase (rxn33242_c), EC 6.3.4.2
   H2O + ATP + L-Glutamine + UTP -> ADP + Phosphate + L-Glutamate + CTP + 2 H+  (cytosol)
   Genes: csci:HDCHBGLK_00054

54. Utp:Ammonia Ligase (Adp-Forming) (rxn32058_c), EC 6.3.4.2
   ATP + NH3 + UTP -> ADP + Phosphate + CTP + 2 H+  (cytosol)
   Genes: csci:HDCHBGLK_00054

55. Cytosine aminohydrolase (rxn00717_c), EC 3.5.4.1
   Cytosine + H2O + H+ -> NH3 + Uracil  (cytosol)
   Genes: loki:Lokiarch_40350

56. 5'-Nucleotidase (Dcmp) (rxn29952_c), EC 3.1.3.-, 3.1.3.5
   dCMP + H2O -> Deoxycytidine + Phosphate  (cytosol)
   Genes: rim:ROI_34500 or bana:BARAN1_0251 or csci:HDCHBGLK_01531 or bpro:PMF13cell1_04066

57. ATP:deoxycitidine 5'-phosphotransferase (rxn01220_c), EC 2.7.1.145, 2.7.1.74
   ATP + Deoxycytidine <-> ADP + H+ + dCMP  (cytosol)
   Genes: tlt:OCC_10494

Genes: csci:HDCHBGLK_00642, ntr:B0W44_04475, csci:HDCHBGLK_03294, pbq:C3V37_07720, csci:HDCHBGLK_01948, haxi:HAALTHF_04080n, csci:HDCHBGLK_02758, csci:HDCHBGLK_02757, acou:A5CBH24_14940, csci:HDCHBGLK_02211, rus:RBI_I00112, rim:ROI_34500, bana:BARAN1_0251, csci:HDCHBGLK_01531, bpro:PMF13cell1_04066, psim:KR76_26690, csci:HDCHBGLK_00248, cphy:B5808_16285, csci:HDCHBGLK_02785, csci:HDCHBGLK_00183, chy:CHY_0560, mcv:BN43_30583, msl:Msil_2080, cbol:CGC65_17040, rbn:RBXJA2T_00395, spoa:EQM13_03920, csci:HDCHBGLK_02843, lbw:C3V36_13045, byl:A4V09_06825, csci:HDCHBGLK_03208, coo:CCU_26590, anr:Ana3638_08375, awo:Awo_c05220, arf:AR1Y2_1786, csci:HDCHBGLK_02748, mta:Moth_0880, psub:Pelsub_P1890, sdo:SD1155_08170, csci:HDCHBGLK_02207, bbw:BDW_04535, csci:HDCHBGLK_02870, csci:HDCHBGLK_02871, aar:Acear_0460, csci:HDCHBGLK_03398, csci:HDCHBGLK_02210, tsu:Tresu_2513, csci:HDCHBGLK_01034, csci:HDCHBGLK_02208, csci:HDCHBGLK_01035, cbol:CGC65_18560, dsy:DSY4784, csci:HDCHBGLK_02488, rgn:RGna_01365, tlt:OCC_10494, csci:HDCHBGLK_00054, csci:HDCHBGLK_02478, csci:HDCHBGLK_02477, mev:Metev_0772, loki:Lokiarch_40350, csci:HDCHBGLK_02846